# De Novo Triacylglycerol Biosynthesis TG(16:0/24:0/22:6(4Z,7Z,10Z,13Z,16Z,19Z)) (SMP0151888)

Organism: Bos taurus
Category: Metabolite Pathway / Metabolic
Propagated by homology from SMP0017763

## Summary
A triglyceride (TG, triacylglycerol, TAG, or triacylglyceride) is an ester derived from glycerol and three fatty acids. Triglycerides are the main constituents of body fat in humans and other animals, as well as vegetable fat. They are also present in the blood to enable the bidirectional transference of adipose fat and blood glucose from the liver, and are a major component of human skin oils. (Wikipedia) De novo biosynthesis of triglycerides is also known as the phosphatidic acid pathway, and it is mainly associated with the liver and adipose tissue. All membrane-localized enzymes are coloured dark green in the image. First, dihydroxyacetone phosphate (or glycerone phosphate) from glycolysis is used by the cytosolic enzyme glycerol-3-phosphate dehydrogenase [NAD(+)] to synthesize sn-glycerol 3-phosphate. Second, the mitochondrial outer membrane enzyme glycerol-3-phosphate acyltransferase esterifies an acyl-group to the sn-1 position of sn-glycerol 3-phosphate to form 1-acyl-sn-glycerol 3-phosphate (lysophosphatidic acid or LPA). The next three steps are localized to the endoplasmic reticulum membrane. The enzyme 1-acyl-sn-glycerol-3-phosphate acyltransferase converts LPA into phosphatidic acid (1,2-diacyl-sn-glycerol 3-phosphate) by esterifying an acyl-group to the sn-2 position of the glycerol backbone. Next, magnesium-dependent phosphatidate phosphatase catalyzes the conversion of phosphatidic acid into diacylglycerol. Last, the enzyme diacylglycerol O-acyltransferase synthesizes triacylglycerol from diacylglycerol and a fatty acyl-CoA.

## Reactions among these elements
1. Dihydroxyacetone phosphate + NADH => Glycerol 3-phosphate + NAD; catalysed by Glycerol-3-phosphate dehydrogenase [NAD(+)], cytoplasmic (GPD1)
2. LysoPA(16:0/0:0) + Tetracosanoyl-CoA   => Coenzyme A + PA(16:0/24:0); catalysed by 1-Acyl-sn-glycerol-3-phosphate acyltransferase (AGPAT1)
3. PA(16:0/24:0) + Water => DG(16:0/24:0/0:0) + Phosphate; catalysed by Phosphatidate phosphatase
4. DG(16:0/24:0/0:0) + Docosahexaenoyl-CoA => TG(16:0/24:0/22:6(4Z,7Z,10Z,13Z,16Z,19Z)) + Coenzyme A; catalysed by Diacylglycerol O-acyltransferase

## Proteins
Glycerol-3-phosphate dehydrogenase [NAD(+)], cytoplasmic (GPD1, Q5EA88)

## Metabolites
Coenzyme A; DG(16:0/24:0/0:0); Dihydroxyacetone phosphate; Docosahexaenoyl-CoA; Glycerol 3-phosphate; Hydrogen Ion; LysoPA(16:0/0:0); NAD; NADH; PA(16:0/24:0); Phosphate; Tetracosanoyl-CoA  ; TG(16:0/24:0/22:6(4Z,7Z,10Z,13Z,16Z,19Z)); Water

## References
PMID 16305752, PMID 16276094, PMID 11860120, PMID 19393038, PMID 11827942, PMID 12077321